L-asparagine degradation I in an organism or community that the file does not name
Subsystem of DF (cumbof/muODE), a genome-scale metabolic model of an organism or community that the file does not name. It holds 4 reactions and 2 genes.

reaction | equation | compartment | EC | gene rule | PMID
L-Glutamine amidohydrolase | H2O + L-Glutamine => NH3 + L-Glutamate | cytosol | 3.5.1.38, 3.5.1.2 | CP102279_1_2237 | -
L-Asparagine amidohydrolase | H2O + L-Asparagine => NH3 + L-Aspartate | cytosol | 3.5.1.38, 3.5.1.2 | CP102279_1_2237 | -
L-Aspartate ammonia-lyase | L-Aspartate => NH3 + Fumarate | cytosol | 4.3.1.1 | CP102279_1_2237 or CP102279_1_140 | -
D-Glutamine amidohydrolase | H2O + D-Glutamine => NH3 + D-Glutamate | cytosol | 3.5.1.38, 3.5.1.2 | CP102279_1_2237 | -

Genes: CP102279_1_2237, CP102279_1_140